Exchange and demand reactions in Bacillus subtilis subsp. subtilis str. 168
Subsystem of Bacillus subtilis subsp. subtilis str. 168 SEED model (ModelSEED/ProjectNotebooks), a genome-scale metabolic model of Bacillus subtilis subsp. subtilis str. 168. It holds 230 reactions.

Boundary reactions, extracellular, both ways: Methyl beta-D-galactoside; L-Gulonolactone; Heme; Urea; Thiamin; Deoxyinosine; D-Allose; Sorbitol; 2-Deoxy-D-glucose 6-phosphate; HYXN; Maltose; Propionate; D-O-Phosphoserine; dTMP; Amygdalin; L-Fucose; H2O; ala-L-glu-L; chromate; Deoxyuridine; D-Arabinose; Gly-Cys; D-glucose-6-phosphate; GLUM; gly-pro-L; D-Serine; D-Mannosamine; MOPS; Ursin; Cytidine; Thyminose; L-Glutamate; Gly-Phe; D-Ribose; Uracil; AMP; ethanesulfonate; Sucrose; 3'-AMP; D-Gulitol; L-Aspartate; Galactose; Ornithine; Glucose-1-phosphate; Melibiose; Gly-Tyr; Phosphate; Citrulline; Glycerol; Dulcose; D-Methionine; L-Alanine; Fe2+; Aminoethanol; Mn2+; PPi; D-Mannose; L-Histidine; L-Serine; D-Mannitol; Citrate; H+; Phenethylamine; Arsenite; L-Cysteine; Melitose; GABA; D-Glucarate; GMP; Xylose; L-Proline; Djenkolate; 6-Phospho-D-gluconate; ARSENOBETAINE; Glycine; Cu2+; Isocitrate; methanesulfonate; Cd2+; 3'-CMP; L-Arginine; Triphosphate; Molybdate; L-Inositol; meso-Tartrate; Hg2+; Cbl; 3-Phosphoglycerate; D-Malate; Isethionate; Butyro-betaine; L-Asparagine; D-fructose-6-phosphate; Phosphoenolpyruvate; Ala-His; D-Psicose; Palatinose; D-Mucic acid; Cl-; Salicin; CELB; Adenosine; 2',3'-Cyclic AMP; gly-glu-L; Maltohexaose; Deoxyguanosine; Formate; Pyruvate; gly-asn-L; fe3; (S)(+)-Allantoin_C4H6N4O3; Nitrate; L-Glutamine; N-Acetyl-D-mannosamine; 2-Phosphoglycolate; L-Cysteate; L-Rhamnose; BIOT; L-Methionine S-oxide; Riboflavin; UMP; Uridine; AMP 2'-phosphate; met-L-ala-L; Na+; Uridine 2'-phosphate; L-Isoleucine; D-Mannose1-phosphate; Thymidine; Dextrin; Carnitine; Choline; Deoxycytidine; Vitamin B12r; Ca2+; CMP; 2',3'-Cyclic UMP; D-Glucose; D-mannose-6-phosphate; gly-asp-L; Glucuronate; Fumarate; L-Lactate; L-Methionine; Sulfate; Succinate; D-Alanine; D-Fructose; Amylotriose; Acetoacetate.

Boundary reactions, extracellular, both ways: Glycerol 2-phosphate; Trimetaphosphate; Ferrichrome; Vitamin B12; D-Glutamate; Acetate; L-Valine; Glyoxalate; 2-keto-3-deoxygluconate; L-Threonine; Nitrite; 4-Hydroxy-benzylalcohol; NH3; L-Tryptophan; 2-Oxoglutarate; Neu5Ac; XAN; L-Lysine; Gentiobiose; Cytosine; Phosphoethanolamine; Gly-Met; Mg; ala-L-Thr-L; Phosphocholine; Glycerone; Taurine; phosphoserine; Zn2+; (R)-3-Hydroxybutanoate; D-Glucosamine phosphate; Gly-Leu; Co2+; Gly-Gln; Deoxyadenosine; L-Leucine; Ala-Leu; 2'-Cytidylic acid; butanesulfonate; Carbamoylphosphate; O2; L-Lyxitol; D-Lactate; 3'-UMP; CO2; L-Sorbose; 2',3'-Cyclic CMP; Urate; Sulfoacetate; L-alanylglycine; K+; Arsenate; L-methionine R-oxide; D-Galacturonate; LACT; crotonobetaine; Glycerol-3-phosphate; 2-Phospho-D-glycerate; BET; L-Threonine phosphate; 5-Oxoproline; Fe(III)dicitrate; Glycolate; Glycogen; ala-L-asp-L; GLCN; TRHL; L-Malate; N-Acetyl-D-glucosamine; L-Arabinose; Phosphoarginine; Gp; Inosine; Pb; Cys-Gly; Choline sulfate; Ala-Gln; beta-Methylglucoside; hexanesulfonate.

Boundary reactions, cytosol, both ways: Biomass.